Pathway: Glycerophospholipid metabolism - Bifidobacterium breve NCFB 2258
KEGG pathway bbrn00564
Organism: Bifidobacterium breve NCFB 2258 (Prokaryotes > Bacteria > Actinomycetota > Bifidobacterium)
Derived from the reference map by orthology, which does not show that the pathway is active here.
Class: Metabolism > Lipid metabolism

[Reactions]
  Phosphatidate => CDP-diacylglycerol. CTP + Phosphatidate <=> Diphosphate + CDP-diacylglycerol (R01799, EC 2.7.7.41). Catalysed by phosphatidate cytidylyltransferase: B2258_1070.
  sn-Glycero-3-phosphocholine => sn-Glycerol 3-phosphate + Choline. sn-Glycero-3-phosphocholine + H2O <=> Choline + sn-Glycerol 3-phosphate (R01030, EC 3.1.4.46). Catalysed by glycerophosphoryl diester phosphodiesterase: B2258_0575.
  sn-Glycerol 3-phosphate <=> Glycerone phosphate. sn-Glycerol 3-phosphate + NAD+ <=> Glycerone phosphate + NADH + H+ (R00842, EC 1.1.1.94). Catalysed by glycerol-3-phosphate dehydrogenase (NAD(P)+): B2258_0302.
  1-Acyl-sn-glycerol 3-phosphate => Phosphatidate. Phosphatidate + CoA <=> 1-Acyl-sn-glycerol 3-phosphate + Acyl-CoA (R02241, EC 2.3.1.51). Catalysed by 1-acyl-sn-glycerol-3-phosphate acyltransferase: B2258_1148.
  sn-Glycerol 3-phosphate <=> Glycerone phosphate. sn-Glycerol 3-phosphate + NADP+ <=> Glycerone phosphate + NADPH + H+ (R00844, EC 1.1.1.94). Catalysed by glycerol-3-phosphate dehydrogenase (NAD(P)+): B2258_0302.
  sn-Glycero-3-phosphoethanolamine => Ethanolamine + sn-Glycerol 3-phosphate. sn-Glycero-3-phosphoethanolamine + H2O <=> Ethanolamine + sn-Glycerol 3-phosphate (R01470, EC 3.1.4.46). Catalysed by glycerophosphoryl diester phosphodiesterase: B2258_0575.
  CDP-diacylglycerol => Phosphatidylglycerophosphate. CDP-diacylglycerol + sn-Glycerol 3-phosphate <=> CMP + Phosphatidylglycerophosphate (R01801, EC 2.7.8.5). Catalysed by CDP-diacylglycerol---glycerol-3-phosphate 3-phosphatidyltransferase: B2258_1158.
  CDP-diacylglycerol + Phosphatidylglycerol => Cardiolipin. Phosphatidylglycerol + CDP-diacylglycerol <=> Cardiolipin + CMP (R02030, EC 2.7.8.41). Catalysed by cardiolipin synthase (CMP-forming): B2258_1004.

[Other genes on the map]
  B2258_0062: Lysophospholipase L2 [K01048; EC 3.1.1.5]
